Valine, leucine, and isoleucine metabolism in Mus musculus
Subsystem of rFASTCORMICS_Mouse_brain (BaloniLab/iMiceBrain), a genome-scale metabolic model of Mus musculus. It holds 35 reactions and 39 genes.

1. 3-oxoacid CoA-transferase, EC 2.8.3.5
   Acetoacetate + Succinyl Coenzyme A → Acetoacetyl Coenzyme A + Succinate  (mitochondrion)
   Genes: Oxct1 or Oxct2b

2. Dihydrolipoyllysine-residue (2-methylpropanoyl)transferase, Isobutyryl-CoA forming, EC 2.3.1.168
   CoA + S-(2-Methylpropanoyl)-Dihydrolipoamide → Isobutyryl Coenzyme A + Dihydrolipoamide  (mitochondrion)
   Genes: Dbt

3. 2-methylacyl-coa dehydrogenase, 2-Methylprop-2-enoyl-CoA forming, EC 1.3.99.3
   FAD + Isobutyryl Coenzyme A → FADH2 + 2-Methylprop-2-Enoyl Coenzyme A  (mitochondrion)
   Genes: Acadm or Acad8

4. Enoyl-coa hydratase, 3-Hydroxyisobutyryl-CoA forming, EC 4.2.1.17
   H2O + 2-Methylprop-2-Enoyl Coenzyme A ⇌ (S)-3-Hydroxyisobutyryl Coenzyme A  (mitochondrion)
   Genes: Echs1 or (Hadha and Hadhb)

5. 3-hydroxyisobutyryl-CoA hydrolase, mitochondrial, EC 3.1.2.4
   H2O + (S)-3-Hydroxyisobutyryl Coenzyme A → H+ + CoA + 3-Hydroxy-2-Methylpropanoate  (mitochondrion)

6. 3-hydroxyisobutyrate dehydrogenase, mitochondrial, EC 1.1.1.31
   NAD+ + 3-Hydroxy-2-Methylpropanoate ⇌ H+ + NADH + 2-Methyl-3-Oxopropanoate  (mitochondrion)
   Genes: Hibadh

7. L-3-aminoisobutyrate transaminase, mitochondrial, EC 2.6.1.40
   2-Methyl-3-Oxopropanoate + L-Glutamate ⇌ 2-Oxoglutarate + (S)-3-Aminoisobutyric Acid  (mitochondrion)
   Genes: Abat

8. Isoleucine transaminase  mitochondrial, EC 2.6.1.42
   2-Oxoglutarate + L-Isoleucine ⇌ L-Glutamate + 3-Methyl-2-Oxopentanoate  (mitochondrion)
   Genes: Bcat2

9. 2-oxoisovalerate dehydrogenase (acylating; 3-methyl-2-oxopentanoate), mitochondrial, EC 1.2.1.25
   CoA + NAD+ + 3-Methyl-2-Oxopentanoate → CO2 + NADH + 2-Methylbutanoyl Coenzyme A  (mitochondrion)
   Genes: (Dbt and Bckdhb and Bckdha and Dld) or (Dbt and Dld and Bckdhb and Bckdha)

10. 2-methylacyl-coa dehydrogenase, trans-2-Methylbut-2-enoyl-CoA forming, EC 1.3.99.3
   2-Methylbutanoyl Coenzyme A + FAD → 2-Methylcrotonoyl Coenzyme A + FADH2  (mitochondrion)
   Genes: Acadsb or Acadm

11. Enoyl-coa hydratase, 3-Hydroxy-2-methylbutyryl-CoA forming, EC 4.2.1.17
   H2O + 2-Methylcrotonoyl Coenzyme A ⇌ (2S,3S)-3-Hydroxy-2-Methylbutanoyl Coenzyme A  (mitochondrion)
   Genes: Echs1 or (Hadha and Hadhb)

12. (2S,3S)-3-hydroxy-2-methylbutanoyl-CoA:NAD+ oxidoreductase, EC 1.1.1.178, 1.1.1.35
   NAD+ + (2S,3S)-3-Hydroxy-2-Methylbutanoyl Coenzyme A ⇌ H+ + NADH + 2-Methylacetoacetyl Coenzyme A  (mitochondrion)
   Genes: Hsd17b10 or Ehhadh or Hadh

13. Acetyl-CoA C-acyltransferase, EC 2.3.1.16, 2.3.1.9
   CoA + 2-Methylacetoacetyl Coenzyme A ⇌ Acetyl Coenzyme A + Propanoyl Coenzyme A  (mitochondrion)
   Genes: Acat1 or Hadhb or Acaa2

14. (S)-2-Methylbutanoyl Coenzyme A:Acceptor 2, 3-Oxidoreductase Valine, Leucine And Isoleucine Degradation
   2-Methylbutanoyl Coenzyme A + Ubiquinone-10 → 2-Methylcrotonoyl Coenzyme A + Ubiquinol-10  (mitochondrion)
   Genes: (Acadm and Acadsb) or (Acadsb and Acads)

15. Leucine transaminase  mitochondrial, EC 2.6.1.42, 2.6.1.6, 2.6.1.67
   2-Oxoglutarate + L-Leucine ⇌ L-Glutamate + 4-Methyl-2-Oxopentanoate  (mitochondrion)
   Genes: Bcat2

16. 2-oxoisovalerate dehydrogenase (acylating; 4-methyl-2-oxopentaoate), mitochondrial, EC 1.2.1.25
   CoA + NAD+ + 4-Methyl-2-Oxopentanoate → CO2 + NADH + Isovaleryl Coenzyme A  (mitochondrion)
   Genes: (Dbt and Bckdhb and Bckdha and Dld) or (Dbt and Dld and Bckdhb and Bckdha)

17. Isovaleryl-coa dehydrogenase, EC 1.3.8.4, 1.3.8.7, 1.3.99.10
   FAD + Isovaleryl Coenzyme A → FADH2 + 3-Methylbut-2-Enoyl Coenzyme A  (mitochondrion)
   Genes: Ivd

18. Methylcrotonoyl-CoA carboxylase, mitochondrial, EC 6.4.1.4
   ATP + Bicarbonate + 3-Methylbut-2-Enoyl Coenzyme A → H+ + ADP + Orthophosphate + Trans-3-Methylglutaconyl Coenzyme A  (mitochondrion)
   Genes: Mccc1 and Mccc2

19. Methylglutaconyl-coa hydratase, EC 4.2.1.18
   H2O + Trans-3-Methylglutaconyl Coenzyme A ⇌ Hydroxymethylglutaryl Coenzyme A  (mitochondrion)
   Genes: Auh

20. 3-Methylbutanoyl Coenzyme A: (Acceptor) 2, 3-Oxidoreductase Valine, Leucine And Isoleucine Degradation
   Isovaleryl Coenzyme A + Ubiquinone-10 → 3-Methylbut-2-Enoyl Coenzyme A + Ubiquinol-10  (mitochondrion)
   Genes: Acadm or Ivd

21. Valine transaminase  mitochondiral, EC 2.6.1.42, 2.6.1.6
   2-Oxoglutarate + L-Valine ⇌ L-Glutamate + 3-Methyl-2-Oxobutanoate  (mitochondrion)
   Genes: Bcat2

22. 2-oxoisovalerate dehydrogenase (acylating; 3-methyl-2-oxobutanoate), mitochondrial, EC 1.2.1.25
   CoA + NAD+ + 3-Methyl-2-Oxobutanoate → CO2 + NADH + Isobutyryl Coenzyme A  (mitochondrion)
   Genes: (Dbt and Bckdhb and Bckdha and Dld) or (Dbt and Dld and Bckdhb and Bckdha)

23. 2-Methylpropanoyl Coenzyme A:Oxygen 2, 3-Oxidoreductase Valine, Leucine And Isoleucine Degradation
   Isobutyryl Coenzyme A + Ubiquinone-10 → 2-Methylprop-2-Enoyl Coenzyme A + Ubiquinol-10  (mitochondrion)
   Genes: Acads

24. (S)-3-Hydroxyisobutyryl Coenzyme A Hydro-Lyase Valine, Leucine And Isoleucine Degradation
   H2O + 2-Methylprop-2-Enoyl Coenzyme A → 3-Hydroxyisobutyryl Coenzyme A  (mitochondrion)
   Genes: Hadha and Ehhadh and Echs1

25. Methylmalonate-semialdehyde dehydrogenase, EC 1.2.1.27
   CoA + NAD+ + 2-Methyl-3-Oxopropanoate → CO2 + NADH + Propanoyl Coenzyme A  (mitochondrion)
   Genes: Aldh6a1

26. Malonate-semialdehyde dehydrogenase (acetylating), mitochondrial, EC 1.2.1.18
   CoA + NAD+ + 2-Methyl-3-Oxopropanoate → H+ + NADH + (R)-Methylmalonyl Coenzyme A  (mitochondrion)

27. Methylmalonyl-CoA epimerase/racemase, EC 5.1.99.1
   (R)-Methylmalonyl Coenzyme A ⇌ (S)-Methylmalonyl Coenzyme A  (mitochondrion)
   Genes: Mcee

28. Methylmalonyl-CoA decarboxylase, mitochondrial, EC 4.1.1.41, 4.1.1.9
   H+ + (S)-Methylmalonyl Coenzyme A → CO2 + Propanoyl Coenzyme A  (mitochondrion)
   Genes: Mlycd

29. (S)-Methylmalonyl-CoA hydrolase Propanoate metabolism EC:3.1.2.17
   H2O + (S)-Methylmalonyl Coenzyme A ⇌ H+ + CoA + Methylmalonate  (mitochondrion)

30. (S)-Methylmalonate semialdehyde:NAD+ oxidoreductase Valine, leucine and isoleucine degradation EC:1.2.1.3
   H2O + NAD+ + 2-Methyl-3-Oxopropanoate ⇌ 2 H+ + NADH + Methylmalonate  (mitochondrion)
   Genes: Aldh3a2 or Aldh2 or Aldh1b1 or Aldh9a1 or Aldh7a1

31. Isoleucine transaminase, EC 2.6.1.42
   2-Oxoglutarate + L-Isoleucine ⇌ L-Glutamate + 3-Methyl-2-Oxopentanoate  (cytoplasm)
   Genes: Bcat1

32. Formation of 2-Hydroxy-3-Methyl-Valerate
   H+ + NADH + 3-Methyl-2-Oxopentanoate ⇌ NAD+ + 2-Hydroxy-3-Methyl-Valerate  (cytoplasm)
   Genes: (Ldhb and Ldha) or Ldhal6b or Ldha or Ldhb or Ldhc or Uevld

33. Leucine transaminase, EC 2.6.1.42, 2.6.1.6, 2.6.1.67
   2-Oxoglutarate + L-Leucine ⇌ L-Glutamate + 4-Methyl-2-Oxopentanoate  (cytoplasm)
   Genes: Bcat1

34. Valine transaminase, EC 2.6.1.42, 2.6.1.6
   2-Oxoglutarate + L-Valine ⇌ L-Glutamate + 3-Methyl-2-Oxobutanoate  (cytoplasm)
   Genes: Bcat1

35. Formation of 2-Hydroxy-Isovalerate
   H+ + NADH + 3-Methyl-2-Oxobutanoate ⇌ NAD+ + 2-Hydroxy-Isovalerate  (cytoplasm)
   Genes: (Ldhb and Ldha) or Ldhal6b or Ldha or Ldhb or Ldhc or Uevld